Phenylalanine, tyrosine and tryptophan biosynthesis in Sodalis praecaptivus
Subsystem of KBase model GCF_000517425.1, a genome-scale metabolic model of Sodalis praecaptivus. It holds 20 reactions and 26 genes.
The model file names no subsystems; reactions are grouped by the subsystem or pathway that their identifiers have in BiGG, VMH, KEGG or MetaCyc, so a group may be only a fragment of its pathway.

reaction | equation | compartment | EC | gene rule | PMID
rxn01739_c0: ATP:shikimate 3-phosphotransferase | ATP + Shikimate ⇌ ADP + H+ + 3-phosphoshikimate | cytosol | 2.7.1.71 | SANT_RS01935 or SANT_RS15570 | -
rxn02476_c0: Phosphoenolpyruvate:3-phosphoshikimate 5-O-(1-carboxyvinyl)-transferase | Phosphoenolpyruvate + 3-phosphoshikimate ⇌ Phosphate + 5-O--1-Carboxyvinyl-3-phosphoshikimate | cytosol | 2.5.1.19 | SANT_RS13425 | -
rxn01255_c0: 5-O-(1-Carboxyvinyl)-3-phosphoshikimate phosphate-lyase (chorismate-forming) | 5-O--1-Carboxyvinyl-3-phosphoshikimate → Phosphate + Chorismate | cytosol | 4.2.3.5 | SANT_RS06570 | -
rxn00727_c0: Chorismate pyruvate-lyase (amino-accepting) | L-Glutamine + Chorismate → Pyruvate + L-Glutamate + H+ + Anthranilate | cytosol | 4.1.3.27 | SANT_RS09395 and SANT_RS09390 | -
rxn00791_c0: N-(5-Phospho-D-ribosyl)anthranilate:pyrophosphate phosphoribosyl-transferase | Anthranilate + PRPP → PPi + H+ + N-5-phosphoribosyl-anthranilate | cytosol | 2.4.2.18 | SANT_RS09385 | -
rxn02508_c0: N-(5-Phospho-beta-D-ribosyl)anthranilate ketol-isomerase | N-5-phosphoribosyl-anthranilate ⇌ 1-(2-carboxyphenylamino)-1-deoxyribulose 5-phosphate | cytosol | 5.3.1.24 | SANT_RS09380 | -
rxn02507_c0: 1-(2-Carboxyphenylamino)-1-deoxy-D-ribulose-5-phosphate carboxy-lyase(cyclizing) | H+ + 1-(2-carboxyphenylamino)-1-deoxyribulose 5-phosphate → H2O + CO2 + Indoleglycerol phosphate | cytosol | 4.1.1.48 | SANT_RS09380 | -
rxn01682_c0: (1S,2R)-1-C-(indol-3-yl)glycerol 3-phosphate D-glyceraldehyde-3-phosphate-lyase | Indoleglycerol phosphate ⇌ Glyceraldehyde3-phosphate + indol | cytosol | 4.1.2.8, 4.2.1.20 | SANT_RS09375 and SANT_RS09370 | -
rxn00474_c0: L-serine hydro-lyase (adding indole; L-tryptophan-forming) | L-Serine + indol → H2O + L-Tryptophan | cytosol | 4.2.1.122, 4.2.1.20 | SANT_RS09375 and SANT_RS09370 | -
rxn01256_c0: Chorismate pyruvatemutase | Chorismate → Prephenate | cytosol | 5.4.99.5 | SANT_RS22645 | -
rxn01268_c0: Prephenate:NAD+ oxidoreductase(decarboxylating) | NAD + Prephenate → NADH + CO2 + p-hydroxyphenylpyruvate | cytosol | 1.3.1.12 | SANT_RS16230 | -
rxn01269_c0: Prephenate:NADP+ oxidoreductase(decarboxylating) | NADP + Prephenate → NADPH + CO2 + p-hydroxyphenylpyruvate | cytosol | 1.3.1.13 | SANT_RS16230 | -
rxn01000_c0: prephenate hydro-lyase (decarboxylating; phenylpyruvate-forming) | H+ + Prephenate → H2O + CO2 + Phenylpyruvate | cytosol | 4.2.1.51, 4.2.1.91 | SANT_RS16225 or SANT_RS05230 | -
rxn01270_c0: L-arogenate:2-oxoglutarate aminotransferase | Oxaloacetate + Pretyrosine ⇌ L-Aspartate + Prephenate | cytosol | 2.6.1.57, 2.6.1.78 | SANT_RS19730 | -
rxn00726_c0: chorismate pyruvate-lyase (amino-accepting; anthranilate-forming) | NH3 + Chorismate → H2O + Pyruvate + H+ + Anthranilate | cytosol | 4.1.3.27 | SANT_RS09395 and SANT_RS09390 | -
rxn01740_c0: Shikimate:NADP+ 3-oxidoreductase | NADP + Shikimate ⇌ NADPH + H+ + 3-Dehydroshikimate | cytosol | 1.1.1.25, 1.1.1.282 | (SANT_RS16825 and SANT_RS02360) or SANT_RS04855 | -
rxn01332_c0: Phosphoenolpyruvate:D-erythrose-4-phosphate C-(1-carboxyvinyl)transferase (phosphate hydrolysing, 2-carboxy-2-oxoethyl-forming) | H2O + Phosphoenolpyruvate + D-Erythrose4-phosphate → Phosphate + DAHP | cytosol | 2.5.1.54, 4.1.2.15 | SANT_RS10470 and SANT_RS14045 and SANT_RS16235 | -
rxn02212_c0: 2-Dehydro-3-deoxy-D-arabino-heptonate 7-phosphate phosphate-lyase (cyclyzing) | DAHP → Phosphate + 5-Dehydroquinate | cytosol | 4.2.3.4 | SANT_RS01940 and SANT_RS22540 | -
rxn02213_c0: 3-Dehydroquinate hydro-lyase | 5-Dehydroquinate → H2O + 3-Dehydroshikimate | cytosol | 4.2.1.10 | SANT_RS19115 or SANT_RS11195 | -
rxn01364_c0: Quinate:pyrroloquinoline-quinone 3-oxidoreductase | Pyrroloquinoline-quinone + Quinate → 5-Dehydroquinate + PQQH2 | cytosol | 1.1.5.8, 1.1.99.25 | SANT_RS11615 | -

Genes: SANT_RS09375, SANT_RS09370, SANT_RS01935, SANT_RS15570, SANT_RS16230, SANT_RS01940, SANT_RS22540, SANT_RS09395, SANT_RS09390, SANT_RS22645, SANT_RS16825, SANT_RS02360, SANT_RS04855, SANT_RS16225, SANT_RS05230, SANT_RS06570, SANT_RS19730, SANT_RS09380, SANT_RS09385, SANT_RS13425, SANT_RS19115, SANT_RS11195, SANT_RS10470, SANT_RS14045, SANT_RS16235, SANT_RS11615